A KEGG organism pathway
Organism: Mycoplasma capricolum subsp. capripneumoniae F38 (Prokaryotes > Bacteria > Mycoplasmatota > Mycoplasma) (part 1 of 2)
Projected from a reference pathway through KEGG orthologs, so not all of it need apply to this organism.

## Reaction sequence 1
(1) alpha-D-Glucose <=> alpha-D-Glucose 6-phosphate. ATP + alpha-D-Glucose <=> ADP + alpha-D-Glucose 6-phosphate (R01786, EC 2.7.1.2). Catalysed by glucokinase: bglK (MCCPF38_00115).
(2) alpha-D-Glucose 6-phosphate <=> D-Fructose 6-phosphate (R13199, EC 5.3.1.9). Catalysed by glucose-6-phosphate isomerase: pgi (MCCPF38_00556).
(3) D-Fructose 6-phosphate <=> D-Fructose 1,6-bisphosphate. ATP + D-Fructose 6-phosphate <=> ADP + D-Fructose 1,6-bisphosphate (R00756, EC 2.7.1.11). Catalysed by 6-phosphofructokinase 1: pfkA (MCCPF38_00277).
(4) D-Fructose 1,6-bisphosphate <=> Glycerone phosphate + D-Glyceraldehyde 3-phosphate (R01068, EC 4.1.2.13). Catalysed by fructose-bisphosphate aldolase, class II: fba (MCCPF38_00164).
(5) Glycerone phosphate <=> D-Glyceraldehyde 3-phosphate. D-Glyceraldehyde 3-phosphate <=> Glycerone phosphate (R01015, EC 5.3.1.1). Catalysed by triosephosphate isomerase (TIM): tpiA (MCCPF38_00877).
(6) D-Glyceraldehyde 3-phosphate <=> 3-Phospho-D-glyceroyl phosphate. D-Glyceraldehyde 3-phosphate + Orthophosphate + NAD+ <=> 3-Phospho-D-glyceroyl phosphate + NADH + H+ (R01061, EC 1.2.1.12). Catalysed by glyceraldehyde 3-phosphate dehydrogenase (phosphorylating): gap (MCCPF38_00740).
(7) 3-Phospho-D-glyceroyl phosphate <=> 3-Phospho-D-glycerate. ATP + 3-Phospho-D-glycerate <=> ADP + 3-Phospho-D-glyceroyl phosphate (R01512, EC 2.7.2.3). Catalysed by phosphoglycerate kinase: pgk (MCCPF38_00739).
(8) 3-Phospho-D-glycerate <=> 2-Phospho-D-glycerate. 2-Phospho-D-glycerate <=> 3-Phospho-D-glycerate (R01518, EC 5.4.2.12). Catalysed by 2,3-bisphosphoglycerate-independent phosphoglycerate mutase: gpmI (MCCPF38_00880).
(9) 2-Phospho-D-glycerate <=> Phosphoenolpyruvate. 2-Phospho-D-glycerate <=> Phosphoenolpyruvate + H2O (R00658, EC 4.2.1.11). Catalysed by enolase 1/2/3: eno (MCCPF38_00270).
(10) Phosphoenolpyruvate <=> Pyruvate. ATP + Pyruvate <=> ADP + Phosphoenolpyruvate (R00200, EC 2.7.1.40). Catalysed by pyruvate kinase: pykF (MCCPF38_00278).

## Reaction sequence 2
(1) alpha-D-Glucose <=> alpha-D-Glucose 6-phosphate. Reaction R01786 (bglK), as in step 1 of reaction sequence 1.
(2) alpha-D-Glucose 6-phosphate <=> D-Glucose 1-phosphate. D-Glucose 1-phosphate <=> alpha-D-Glucose 6-phosphate (R00959, EC 5.4.2.2). Catalysed by phosphoglucomutase: pgcA (MCCPF38_00884).
(3) D-Glucose 1-phosphate <=> UDP-glucose. UTP + D-Glucose 1-phosphate <=> Diphosphate + UDP-glucose (R00289, EC 2.7.7.9). Catalysed by UTP--glucose-1-phosphate uridylyltransferase: gtaB (MCCPF38_00084).

## Reaction sequence 3
(1) Acetyl-CoA <=> Acetyl phosphate. Acetyl-CoA + Orthophosphate <=> CoA + Acetyl phosphate (R00230, EC 2.3.1.8). Catalysed by phosphate acetyltransferase: pta (MCCPF38_00287).
(2) Acetyl phosphate <=> Acetate. ATP + Acetate <=> ADP + Acetyl phosphate (R00315, EC 2.7.2.1). Catalysed by acetate kinase: ackA (MCCPF38_00288).

## Reaction sequence 4 (genes listed for only part of it)
(1) CO2 + D-Ribulose 1,5-bisphosphate <=> 3-Phospho-D-glycerate. Reaction R00024. No gene is listed for this step.
(2) 3-Phospho-D-glycerate <=> 3-Phospho-D-glyceroyl phosphate. Reaction R01512 (pgk), as in step 7 of reaction sequence 1.
(3) 3-Phospho-D-glyceroyl phosphate <=> D-Glyceraldehyde 3-phosphate. Reaction R01061 (gap), as in step 6 of reaction sequence 1.
(4) D-Glyceraldehyde 3-phosphate <=> Glycerone phosphate. Reaction R01015 (tpiA), as in step 5 of reaction sequence 1.
(5) D-Glyceraldehyde 3-phosphate + Glycerone phosphate <=> D-Fructose 1,6-bisphosphate. Reaction R01068 (fba), as in step 4 of reaction sequence 1.
(6) D-Fructose 1,6-bisphosphate <=> D-Fructose 6-phosphate. Reaction R00762. No gene is listed for this step.
(7) D-Fructose 6-phosphate + D-Glyceraldehyde 3-phosphate <=> D-Erythrose 4-phosphate + D-Xylulose 5-phosphate (R01067, EC 2.2.1.1). Catalysed by transketolase: tkt (MCCPF38_00696).
(8) D-Erythrose 4-phosphate + Glycerone phosphate <=> Sedoheptulose 1,7-bisphosphate. Sedoheptulose 1,7-bisphosphate <=> Glycerone phosphate + D-Erythrose 4-phosphate (R01829, EC 4.1.2.13). Catalysed by fructose-bisphosphate aldolase, class II: fba.
(9) From the product of step 7: D-Erythrose 4-phosphate + D-Fructose 6-phosphate <=> Sedoheptulose 7-phosphate + D-Glyceraldehyde 3-phosphate. Reaction R08575. No gene is listed for this step.
(10) From the product of step 8: Sedoheptulose 1,7-bisphosphate <=> Sedoheptulose 7-phosphate. Reaction R01845. No gene is listed for this step.
(11) Sedoheptulose 7-phosphate + D-Glyceraldehyde 3-phosphate <=> D-Ribose 5-phosphate + D-Xylulose 5-phosphate (R01641, EC 2.2.1.1). Catalysed by transketolase: tkt.
(12) D-Ribose 5-phosphate <=> D-Ribulose 5-phosphate (R01056, EC 5.3.1.6). Catalysed by ribose 5-phosphate isomerase B: rpiB (MCCPF38_00096).
(13) From the product of step 11: D-Xylulose 5-phosphate <=> D-Ribulose 5-phosphate. D-Ribulose 5-phosphate <=> D-Xylulose 5-phosphate (R01529, EC 5.1.3.1). Catalysed by ribulose-phosphate 3-epimerase: rpe (MCCPF38_00326), alsE (MCCPF38_00671).
(14) D-Ribulose 5-phosphate <=> D-Ribulose 1,5-bisphosphate. Reaction R01523. No gene is listed for this step.

## Reaction sequence 5 (genes listed for only part of it)
(1) beta-D-Glucose 6-phosphate <=> D-Glucono-1,5-lactone 6-phosphate. Reaction R02736 or R10907. No gene is listed for this step.
(2) D-Glucono-1,5-lactone 6-phosphate <=> 6-Phospho-D-gluconate. Reaction R02035. No gene is listed for this step.
(3) 6-Phospho-D-gluconate <=> D-Ribulose 5-phosphate. 6-Phospho-D-gluconate + NADP+ <=> D-Ribulose 5-phosphate + CO2 + NADPH + H+ (R01528, EC 1.1.1.44). Catalysed by 6-phosphogluconate dehydrogenase: gndA (MCCPF38_00551). Alternatively: 6-Phospho-D-gluconate + NAD+ <=> D-Ribulose 5-phosphate + CO2 + NADH + H+ (R10221, EC 1.1.1.343). Catalysed by 6-phosphogluconate dehydrogenase: gndA.
(4) D-Ribulose 5-phosphate <=> D-Xylulose 5-phosphate. Reaction R01529 (rpe, alsE), as in step 13 of reaction sequence 4.
(5) From the product of step 3: D-Ribulose 5-phosphate <=> D-Ribose 5-phosphate. Reaction R01056 (rpiB), as in step 12 of reaction sequence 4.
(6) D-Ribose 5-phosphate + D-Xylulose 5-phosphate <=> Sedoheptulose 7-phosphate + D-Glyceraldehyde 3-phosphate. Reaction R01641 (tkt), as in step 11 of reaction sequence 4.
(7) Sedoheptulose 7-phosphate + D-Glyceraldehyde 3-phosphate <=> D-Erythrose 4-phosphate + D-Fructose 6-phosphate. Reaction R08575. No gene is listed for this step.
(8) D-Erythrose 4-phosphate + D-Xylulose 5-phosphate <=> D-Fructose 6-phosphate + D-Glyceraldehyde 3-phosphate. Reaction R01067 (tkt), as in step 7 of reaction sequence 4.
(9) D-Fructose 6-phosphate <=> alpha-D-Glucose 6-phosphate. Reaction R13199 (pgi), as in step 2 of reaction sequence 1.
(10) alpha-D-Glucose 6-phosphate <=> beta-D-Glucose 6-phosphate (R02739, EC 5.3.1.9). Catalysed by glucose-6-phosphate isomerase: pgi.

## Reaction sequence 6 (genes listed for only part of it)
(1) ADP <=> dADP. dADP + Thioredoxin disulfide + H2O <=> Thioredoxin + ADP (R02017, EC 1.17.4.1). Catalysed by ribonucleoside-diphosphate reductase alpha chain: nrdE2 (MCCPF38_00126); ribonucleoside-diphosphate reductase beta chain: nrdF (MCCPF38_00124).
(2) dADP <=> dATP. Reaction R01137. No gene is listed for this step.
(3) New starting compound: GDP <=> dGDP. dGDP + Thioredoxin disulfide + H2O <=> GDP + Thioredoxin (R02019, EC 1.17.4.1). Catalysed by ribonucleoside-diphosphate reductase alpha chain: nrdE2; ribonucleoside-diphosphate reductase beta chain: nrdF.
(4) dGDP <=> dGTP. Reaction R01857. No gene is listed for this step.
(5) New starting compound: CDP <=> dCDP. dCDP + Thioredoxin disulfide + H2O <=> Thioredoxin + CDP (R02024, EC 1.17.4.1). Catalysed by ribonucleoside-diphosphate reductase alpha chain: nrdE2; ribonucleoside-diphosphate reductase beta chain: nrdF.
(6) dCDP <=> dCTP. Reaction R02326. No gene is listed for this step.
(7) New starting compound: UDP <=> dUDP. dUDP + Thioredoxin disulfide + H2O <=> Thioredoxin + UDP (R02018, EC 1.17.4.1). Catalysed by ribonucleoside-diphosphate reductase alpha chain: nrdE2; ribonucleoside-diphosphate reductase beta chain: nrdF.
(8) dUDP <=> dUTP. Reaction R02331. No gene is listed for this step.

## Reaction sequence 7 (genes listed for only part of it)
(1) IMP <=> N6-(1,2-Dicarboxyethyl)-AMP. GTP + IMP + L-Aspartate <=> GDP + Orthophosphate + N6-(1,2-Dicarboxyethyl)-AMP (R01135, EC 6.3.4.4). Catalysed by adenylosuccinate synthase: purA (MCCPF38_00898).
(2) N6-(1,2-Dicarboxyethyl)-AMP <=> AMP. N6-(1,2-Dicarboxyethyl)-AMP <=> Fumarate + AMP (R01083, EC 4.3.2.2). Catalysed by adenylosuccinate lyase: purB (MCCPF38_00897).
(3) AMP <=> ADP. ATP + AMP <=> 2 ADP (R00127, EC 2.7.4.3). Catalysed by adenylate kinase: adk (MCCPF38_00789).
(4) ADP <=> ATP. Reaction R00331. No gene is listed for this step.

## Reaction sequence 8 (genes listed for only part of it)
(1) UMP <=> UDP. ATP + UMP <=> ADP + UDP (R00158, EC 2.7.4.22). Catalysed by uridylate kinase: pyrH (MCCPF38_00462).
(2) UDP <=> UTP. Reaction R00156. No gene is listed for this step.
(3) UTP <=> CTP. ATP + UTP + Ammonia <=> ADP + Orthophosphate + CTP (R00571, EC 6.3.4.2). Catalysed by CTP synthase: pyrG (MCCPF38_00161). Alternatively: ATP + UTP + L-Glutamine + H2O <=> ADP + Orthophosphate + CTP + L-Glutamate (R00573, EC 6.3.4.2). Catalysed by CTP synthase: pyrG.
(4) CTP <=> CDP. Reaction R00570. No gene is listed for this step.

## Reaction sequence 9 (genes listed for only part of it)
(1) Tetrahydrofolate <=> 5,10-Methylenetetrahydrofolate. 5,10-Methylenetetrahydrofolate + Glycine + H2O <=> Tetrahydrofolate + L-Serine (R00945, EC 2.1.2.1). Catalysed by glycine hydroxymethyltransferase: glyA (MCCPF38_00097).
(2) 5,10-Methylenetetrahydrofolate <=> 5,10-Methenyltetrahydrofolate. 5,10-Methylenetetrahydrofolate + NADP+ <=> 5,10-Methenyltetrahydrofolate + NADPH (R01220, EC 1.5.1.5). Catalysed by methylenetetrahydrofolate dehydrogenase (NADP+) / methenyltetrahydrofolate cyclohydrolase: folD (MCCPF38_00822).
(3) 5,10-Methenyltetrahydrofolate <=> 10-Formyltetrahydrofolate. 5,10-Methenyltetrahydrofolate + H2O <=> 10-Formyltetrahydrofolate + H+ (R01655, EC 3.5.4.9). Catalysed by methylenetetrahydrofolate dehydrogenase (NADP+) / methenyltetrahydrofolate cyclohydrolase: folD.
(4) 10-Formyltetrahydrofolate <=> Tetrahydrofolate. Reaction R00943. No gene is listed for this step.

## Reaction sequence 10 (genes listed for only part of it)
(1) L-Methionine <=> S-Adenosyl-L-methionine. Orthophosphate + Diphosphate + S-Adenosyl-L-methionine <=> ATP + L-Methionine + H2O (R00177, EC 2.5.1.6). Catalysed by S-adenosylmethionine synthetase: metK (MCCPF38_00570).
(2) S-Adenosyl-L-methionine <=> S-Adenosyl-L-homocysteine. S-Adenosyl-L-methionine + DNA cytosine <=> S-Adenosyl-L-homocysteine + 5-Methylcytosine in DNA (R04858, EC 2.1.1.37). Catalysed by DNA (cytosine-5)-methyltransferase 1: haeIIIM (MCCPF38_00263).
(3) S-Adenosyl-L-homocysteine <=> L-Homocysteine. Reaction R00192. No gene is listed for this step.
(4) L-Serine + L-Homocysteine <=> L-Cystathionine. Reaction R01290. No gene is listed for this step.

## Further reactions
  GTP <=> Formamidopyrimidine nucleoside triphosphate. GTP + H2O <=> Formamidopyrimidine nucleoside triphosphate (R00428, EC 3.5.4.16). Catalysed by GTP cyclohydrolase I: MCCPF38_00594.
  Formamidopyrimidine nucleoside triphosphate <=> 2,5-Diaminopyrimidine nucleoside triphosphate. Formamidopyrimidine nucleoside triphosphate + H2O <=> 2,5-Diaminopyrimidine nucleoside triphosphate + Formate (R05046, EC 3.5.4.16). Catalysed by GTP cyclohydrolase I: MCCPF38_00594.
  2,5-Diaminopyrimidine nucleoside triphosphate <=> 2,5-Diamino-6-(5'-triphosphoryl-3',4'-trihydroxy-2'-oxopentyl)-amino-4-oxopyrimidine (R05048, EC 3.5.4.16). Catalysed by GTP cyclohydrolase I: MCCPF38_00594.
  2,5-Diamino-6-(5'-triphosphoryl-3',4'-trihydroxy-2'-oxopentyl)-amino-4-oxopyrimidine <=> 7,8-Dihydroneopterin 3'-triphosphate. 7,8-Dihydroneopterin 3'-triphosphate + H2O <=> 2,5-Diamino-6-(5'-triphosphoryl-3',4'-trihydroxy-2'-oxopentyl)-amino-4-oxopyrimidine (R04639, EC 3.5.4.16). Catalysed by GTP cyclohydrolase I: MCCPF38_00594.
  Dihydropteroate <=> Dihydrofolate. ATP + Dihydropteroate + L-Glutamate <=> ADP + Orthophosphate + Dihydrofolate (R02237, EC 6.3.2.12, 6.3.2.17). Catalysed by dihydrofolate synthase / folylpolyglutamate synthase: fgs (MCCPF38_00908).
  5'-Methylthioadenosine <=> 5-Methylthio-D-ribose. 5'-Methylthioadenosine + H2O <=> Adenine + 5-Methylthio-D-ribose (R01401, EC 3.2.2.9). Catalysed by adenosylhomocysteine nucleosidase: mtnN (MCCPF38_00626).
  1-(5'-Phosphoribosyl)-5-amino-4-(N-succinocarboxamide)-imidazole <=> 1-(5'-Phosphoribosyl)-5-amino-4-imidazolecarboxamide. 1-(5'-Phosphoribosyl)-5-amino-4-(N-succinocarboxamide)-imidazole <=> Fumarate + 1-(5'-Phosphoribosyl)-5-amino-4-imidazolecarboxamide (R04559, EC 4.3.2.2). Catalysed by adenylosuccinate lyase: purB.
  L-Glutamate <=> L-Glutamyl-tRNA(Glu). tRNA(Glu) + L-Glutamate + ATP <=> L-Glutamyl-tRNA(Glu) + Diphosphate + AMP (R05578, EC 6.1.1.24). Catalysed by nondiscriminating glutamyl-tRNA synthetase: gltX (MCCPF38_00158).
  Glycine <=> Ammonia. Glycine + Tetrahydrofolate + NAD+ <=> 5,10-Methylenetetrahydrofolate + Ammonia + CO2 + NADH + H+ (R01221, EC 1.4.1.27). Catalysed by dihydrolipoyl dehydrogenase: pdhD (MCCPF38_00286), lpd (MCCPF38_00518).
  Uridine <=> alpha-D-Ribose 1-phosphate. Uridine + Orthophosphate <=> Uracil + alpha-D-Ribose 1-phosphate (R01876, EC 2.4.2.2). Catalysed by pyrimidine-nucleoside phosphorylase: pdp (MCCPF38_00885).
  Guanosine <=> alpha-D-Ribose 1-phosphate. Guanosine + Orthophosphate <=> Guanine + alpha-D-Ribose 1-phosphate (R02147, EC 2.4.2.1). Catalysed by purine-nucleoside phosphorylase: deoD (MCCPF38_00998).
  5-Amino-6-(5'-phospho-D-ribitylamino)uracil <=> 5-Amino-6-(1-D-ribitylamino)uracil. 5-Amino-6-(5'-phospho-D-ribitylamino)uracil + H2O <=> 5-Amino-6-(1-D-ribitylamino)uracil + Orthophosphate (R07280, EC 3.1.3.104). Catalysed by 5-amino-6-(5-phospho-D-ribitylamino)uracil phosphatase: MCCPF38_00201.
  Riboflavin <=> FMN. ATP + Riboflavin <=> ADP + FMN (R00549, EC 2.7.1.26). Catalysed by riboflavin kinase / FMN adenylyltransferase: ribF_1 (MCCPF38_00081), ribF_2 (MCCPF38_00403).
  FMN <=> FAD. ATP + FMN <=> Diphosphate + FAD (R00161, EC 2.7.7.2). Catalysed by riboflavin kinase / FMN adenylyltransferase: ribF_1, ribF_2.
  Adenylyl-[sulfur-carrier protein] <=> Thiocarboxy-[sulfur-carrier protein]. [Enzyme]-S-sulfanylcysteine + Adenylyl-[sulfur-carrier protein] + Reduced acceptor <=> AMP + Thiocarboxy-[sulfur-carrier protein] + [Enzyme]-cysteine + Acceptor (R07461, EC 2.8.1.4). Catalysed by tRNA uracil 4-sulfurtransferase: thiI (MCCPF38_00298).
  N-Succinyl-LL-2,6-diaminoheptanedioate <=> LL-2,6-Diaminoheptanedioate. N-Succinyl-LL-2,6-diaminoheptanedioate + H2O <=> Succinate + LL-2,6-Diaminoheptanedioate (R02734, EC 3.5.1.18). Catalysed by succinyl-diaminopimelate desuccinylase: MCCPF38_00511.
  L-Cystathionine <=> L-Homocysteine. L-Cystathionine + H2O <=> L-Homocysteine + Ammonia + Pyruvate (R01286, EC 4.4.1.13). Catalysed by cysteine-S-conjugate beta-lyase: patB (MCCPF38_00856).
  Nicotinate D-ribonucleotide <=> Deamino-NAD+. ATP + Nicotinate D-ribonucleotide <=> Diphosphate + Deamino-NAD+ (R03005, EC 2.7.7.18). Catalysed by nicotinate-nucleotide adenylyltransferase: nadD (MCCPF38_00627).
  Deamino-NAD+ <=> NAD+. ATP + Deamino-NAD+ + Ammonia <=> AMP + Diphosphate + NAD+ (R00189, EC 6.3.1.5). Catalysed by NAD+ synthase: nadE (MCCPF38_00629).
  Enzyme N6-(dihydrolipoyl)lysine <=> Enzyme N6-(lipoyl)lysine. Enzyme N6-(dihydrolipoyl)lysine + NAD+ <=> Enzyme N6-(lipoyl)lysine + NADH + H+ (R07618, EC 1.8.1.4). Catalysed by dihydrolipoyl dehydrogenase: pdhD, lpd.
  D-Fructose 6-phosphate <=> D-Mannose 6-phosphate. D-Mannose 6-phosphate <=> D-Fructose 6-phosphate (R00772, EC 5.3.1.8). Catalysed by mannose-6-phosphate isomerase: yvyI (MCCPF38_00567).
  Anthraniloyl-CoA <=> 2-Methylquinolin-4-ol. Anthraniloyl-CoA + 2 Malonyl-CoA <=> 2-Methylquinolin-4-ol + 3 CO2 + 3 CoA (R12049, EC 2.3.1.-). Catalysed by acyl carrier protein: acpP (MCCPF38_00757).
  Pantetheine 4'-phosphate <=> Dephospho-CoA. ATP + Pantetheine 4'-phosphate <=> Diphosphate + Dephospho-CoA (R03035, EC 2.7.7.3). Catalysed by pantetheine-phosphate adenylyltransferase: coaD (MCCPF38_00291).
  D-Glyceraldehyde 3-phosphate <=> 3-Phospho-D-glycerate. D-Glyceraldehyde 3-phosphate + NADP+ + H2O <=> 3-Phospho-D-glycerate + NADPH + H+ (R01058, EC 1.2.1.9). Catalysed by glyceraldehyde-3-phosphate dehydrogenase (NADP+): gapN (MCCPF38_00552).
  Inosine <=> Hypoxanthine. Inosine + Orthophosphate <=> Hypoxanthine + alpha-D-Ribose 1-phosphate (R01863, EC 2.4.2.1). Catalysed by purine-nucleoside phosphorylase: deoD.
  Thiamin monophosphate <=> Thiamine. Thiamin monophosphate + H2O <=> Thiamine + Orthophosphate (R02135, EC 3.1.3.100). Catalysed by ribosome biogenesis GTPase / thiamine phosphate phosphatase: rsgA_1 (MCCPF38_00327).
  Thiamine <=> Thiamin diphosphate. ATP + Thiamine <=> AMP + Thiamin diphosphate (R00619, EC 2.7.6.2). Catalysed by thiamine pyrophosphokinase: thiN (MCCPF38_00325).
  L-Threonine <=> 2-Oxobutanoate. L-Threonine <=> 2-Oxobutanoate + Ammonia (R00996, EC 4.3.1.19). Catalysed by threonine dehydratase: ilvA (MCCPF38_00152).
  S-Adenosyl-L-homocysteine <=> S-Ribosyl-L-homocysteine. S-Adenosyl-L-homocysteine + H2O <=> S-Ribosyl-L-homocysteine + Adenine (R00194, EC 3.2.2.9). Catalysed by adenosylhomocysteine nucleosidase: mtnN.
  dTMP <=> dTDP. ATP + dTMP <=> ADP + dTDP (R02094, EC 2.7.4.9). Catalysed by dTMP kinase: tmk (MCCPF38_00011).
  Carbamoyl phosphate <=> L-Citrulline. Carbamoyl phosphate + L-Ornithine <=> Orthophosphate + L-Citrulline (R01398, EC 2.1.3.3). Catalysed by ornithine carbamoyltransferase: argF_1 (MCCPF38_00112).
  Dephospho-CoA <=> CoA. ATP + Dephospho-CoA <=> ADP + CoA (R00130, EC 2.7.1.24). Catalysed by dephospho-CoA kinase: coaE (MCCPF38_00074).
  Ascorbate <=> L-Ascorbate 6-phosphate. Protein N(pi)-phospho-L-histidine + Ascorbate <=> Protein histidine + L-Ascorbate 6-phosphate (R07671, EC 2.7.1.194). Catalysed by ascorbate PTS system EIIA or EIIAB component: ulaC (MCCPF38_00673); ascorbate PTS system EIIB component: ulaA (MCCPF38_00672).
  L-Serine <=> Pyruvate. L-Serine <=> Pyruvate + Ammonia (R00220, EC 4.3.1.19). Catalysed by threonine dehydratase: ilvA.
  GMP <=> GDP. ATP + GMP <=> ADP + GDP (R00332, EC 2.7.4.8). Catalysed by guanylate kinase: gmk (MCCPF38_00261).
  Dihydrolipoylprotein <=> Lipoylprotein. Dihydrolipoylprotein + NAD+ <=> Lipoylprotein + NADH + H+ (R03815, EC 1.8.1.4). Catalysed by dihydrolipoyl dehydrogenase: pdhD, lpd.
  1-Acyl-sn-glycerol 3-phosphate <=> Phosphatidate. Phosphatidate + CoA <=> 1-Acyl-sn-glycerol 3-phosphate + Acyl-CoA (R02241, EC 2.3.1.51). Catalysed by 1-acyl-sn-glycerol-3-phosphate acyltransferase: plsC (MCCPF38_00490).
  Phosphatidate <=> CDP-diacylglycerol. CTP + Phosphatidate <=> Diphosphate + CDP-diacylglycerol (R01799, EC 2.7.7.41). Catalysed by phosphatidate cytidylyltransferase: cdsA (MCCPF38_00416).
  D-Glucose 1-phosphate <=> D-Glucose 6-phosphate (R08639, EC 5.4.2.2). Catalysed by phosphoglucomutase: pgcA.
  D-Ribose 5-phosphate <=> 5-Phospho-alpha-D-ribose 1-diphosphate. ATP + D-Ribose 5-phosphate <=> AMP + 5-Phospho-alpha-D-ribose 1-diphosphate (R01049, EC 2.7.6.1). Catalysed by ribose-phosphate pyrophosphokinase: prs (MCCPF38_00127).
  2-Oxoadipate <=> Glutaryl-CoA. 2-Oxoadipate + CoA + NAD+ <=> Glutaryl-CoA + CO2 + NADH + H+ (R01933, EC 1.2.1.-). Catalysed by dihydrolipoyl dehydrogenase: pdhD, lpd.
  Octanoic acid <=> [Lipoyl-carrier protein E2]-N6-octanoyl-L-lysine. ATP + Octanoic acid + Lipoyl-carrier protein E2 <=> [Lipoyl-carrier protein E2]-N6-octanoyl-L-lysine + AMP + Diphosphate (R12429, EC 6.3.1.20). Catalysed by lipoate---protein ligase: lplA (MCCPF38_00282), lplJ (MCCPF38_00538).
  CoA <=> Acyl-carrier protein. CoA + Apo-[acyl-carrier protein] <=> Adenosine 3',5'-bisphosphate + Acyl-carrier protein (R01625, EC 2.7.8.7). Catalysed by holo-[acyl-carrier protein] synthase: acpS (MCCPF38_00488).
  Propanoyl-CoA <=> Propanoyl phosphate. Propanoyl-CoA + Orthophosphate <=> Propanoyl phosphate + CoA (R00921, EC 2.3.1.8). Catalysed by phosphate acetyltransferase: pta.
  Ammonia <=> Carbamoyl phosphate. ATP + Ammonia + HCO3- <=> ADP + Carbamoyl phosphate + H2O (R00150, EC 2.7.2.2). Catalysed by carbamate kinase: arcC1_1 (MCCPF38_00761), arcC1_2 (MCCPF38_00762).
  Pyruvate <=> Acetyl-CoA. Pyruvate + CoA + NAD+ <=> Acetyl-CoA + CO2 + NADH + H+ (R00209, EC 1.2.1.104). Catalysed by pyruvate dehydrogenase E1 component subunit alpha: pdhA (MCCPF38_00283); pyruvate dehydrogenase E1 component subunit beta: pdhB (MCCPF38_00284); dihydrolipoyl dehydrogenase: pdhD, lpd; pyruvate dehydrogenase E2 component (dihydrolipoyllysine-residue acetyltransferase): pdhC (MCCPF38_00285).
  Pyruvate <=> (S)-Lactate. (S)-Lactate + NAD+ <=> Pyruvate + NADH + H+ (R00703, EC 1.1.1.27). Catalysed by L-lactate dehydrogenase: ldh (MCCPF38_00531).
  Pyruvate <=> L-Cysteine. L-Cysteine + H2O <=> Hydrogen sulfide + Pyruvate + Ammonia (R00782, EC 4.4.1.13). Catalysed by cysteine-S-conjugate beta-lyase: patB.
  L-Cystine <=> Thiocysteine. L-Cystine + H2O <=> Pyruvate + Ammonia + Thiocysteine (R02408, EC 4.4.1.13). Catalysed by cysteine-S-conjugate beta-lyase: patB.
  Phosphoenolpyruvate <=> Pyruvate. Nucleoside triphosphate + Pyruvate <=> NDP + Phosphoenolpyruvate (R02320, EC 2.7.1.40). Catalysed by pyruvate kinase: pykF.
  2-Oxoglutarate <=> Succinyl-CoA. 2-Oxoglutarate + CoA + NAD+ <=> Succinyl-CoA + CO2 + NADH + H+ (R08549, EC 1.2.1.105). Catalysed by dihydrolipoyl dehydrogenase: pdhD, lpd.
  GTP <=> Guanosine 3'-diphosphate 5'-triphosphate. ATP + GTP <=> AMP + Guanosine 3'-diphosphate 5'-triphosphate (R00429, EC 2.7.6.5). Catalysed by GTP diphosphokinase / guanosine-3',5'-bis(diphosphate) 3'-diphosphatase: relA (MCCPF38_00588).
  Guanosine 3',5'-bis(diphosphate) <=> GDP. Guanosine 3',5'-bis(diphosphate) + H2O <=> GDP + Diphosphate (R00336, EC 3.1.7.2). Catalysed by GTP diphosphokinase / guanosine-3',5'-bis(diphosphate) 3'-diphosphatase: relA.
  GDP <=> GTP. GTP + Pyruvate <=> GDP + Phosphoenolpyruvate (R00430, EC 2.7.1.40). Catalysed by pyruvate kinase: pykF.
  Guanine <=> GMP. GMP + Diphosphate <=> Guanine + 5-Phospho-alpha-D-ribose 1-diphosphate (R01229, EC 2.4.2.8). Catalysed by hypoxanthine phosphoribosyltransferase: hpt_1 (MCCPF38_00273), hpt_2 (MCCPF38_00896).

The pathway described above: Metabolic pathways - Mycoplasma capricolum subsp. capripneumoniae F38
KEGG pathway mcap01100
Class: Pathway map
